# Viral life cycle - HIV-1 - Saccharolobus sp. E5-1-F
KEGG pathway sule03250
Organism: Saccharolobus sp. E5-1-F (Prokaryotes > Archaea > Thermoproteota > Saccharolobus)
The steps and any description are KEGG's general ones. This genome's genes are matched to them by orthology.
Class: Genetic Information Processing > Information processing in viruses

## Genes
- GFS03_09490: DNA-binding protein [K15171]
- GFS03_09870: transcription elongation factor Spt5 [K15172]
- GFS03_07350: AAA family ATPase [K12196]
